One subsystem of bin55.mdl (vicru93/Community-scale-metabolic-modelling-in-AD), a genome-scale metabolic model of an organism or community that the file does not name: 11 reactions and 10 genes.
The model file names no subsystems; reactions are grouped by the subsystem or pathway that their identifiers have in BiGG, VMH, KEGG or MetaCyc, so a group may be only a fragment of its pathway.

reaction | equation | compartment | EC | gene rule | PMID
Ammonia transport via diffusion | NH3 [extracellular space] ⇌ NH3 [cytosol] | several | - | bin55.fa_assembly.RAST.CDS.1739 and bin55.fa_assembly.RAST.CDS.1614 and bin55.fa_assembly.RAST.CDS.1032 and bin55.fa_assembly.RAST.CDS.1739_mRNA and bin55.fa_assembly.RAST.CDS.1032_mRNA and bin55.fa_assembly.RAST.CDS.1614_mRNA | -
potassium irreversible transport via proton symporter | H+ [extracellular space] + K+ [extracellular space] ⇌ H+ [cytosol] + K+ [cytosol] | several | 2.A.37.-.- | bin55.fa_assembly.RAST.CDS.2028_mRNA and bin55.fa_assembly.RAST.CDS.2028 | -
Proton sodium antiport | H+ [cytosol] + Na+ [extracellular space] ⇌ H+ [extracellular space] + Na+ [cytosol] | several | - | bin55.fa_assembly.RAST.CDS.1384_mRNA and bin55.fa_assembly.RAST.CDS.1384 | -
acetate reversible transport via proton symport | Acetate [extracellular space] + H+ [extracellular space] ⇌ Acetate [cytosol] + H+ [cytosol] | several | 2.A.1.13.- | - | -
Methanol diffusion | Methanol [extracellular space] ⇌ Methanol [cytosol] | several | - | - | -
sulfite transport via diffusion (extracellular to periplasm) | Sulfite [cytosol] ⇌ Sulfite [extracellular space] | several | - | - | -
S-adenosylmethionine permease SAM3 | S-Adenosyl-L-methionine [extracellular space] + H+ [extracellular space] → S-Adenosyl-L-methionine [cytosol] + H+ [cytosol] | several | - | - | -
Thiamine transporter | H+ [extracellular space] + Thiamin [extracellular space] → Thiamin [cytosol] + H+ [cytosol] | several | - | - | -
GABA-specific permease | H+ [extracellular space] + 5-Aminolevulinate [extracellular space] → H+ [cytosol] + 5-Aminolevulinate [cytosol] | several | - | - | -
NADP transporter | NADP [extracellular space] → NADP [cytosol] | several | - | - | -
Transport of a-ketoglutarate, extracellular | 2-Oxoglutarate [extracellular space] + H+ [extracellular space] → 2-Oxoglutarate [cytosol] + H+ [cytosol] | several | 2.A.1.6.- | - | -

Subsystem: Transport, extracellular